One carbon pool by folate in Eggerthella lenta
Subsystem of 84112.0 (lanl/friendlyNets), a genome-scale metabolic model of Eggerthella lenta. It holds 10 reactions and 6 genes.
The model file names no subsystems; reactions are grouped by the subsystem or pathway that their identifiers have in BiGG, VMH, KEGG or MetaCyc, so a group may be only a fragment of its pathway.

1. 5,10-methylenetetrahydrofolate:NADP+ oxidoreductase, EC 1.5.1.5
   NADP + 5-10-Methylenetetrahydrofolate <=> 5-10-Methenyltetrahydrofolate + NADPH  (cytosol)
   Genes: BDF42547.1

2. 5,10-Methenyltetrahydrofolate 5-hydrolase(decyclizing), EC 3.5.4.9
   H2O + 5-10-Methenyltetrahydrofolate <=> H+ + 10-Formyltetrahydrofolate  (cytosol)
   Genes: BDF42547.1

3. 5-Formiminotetrahydrofolate ammonia-lyase (cyclizing), EC 4.3.1.4
   NH3 + 5-10-Methenyltetrahydrofolate => 5-Formiminotetrahydrofolate + 2 H+  (cytosol)
   Genes: BDF42548.1

4. rxn03005, EC 2.1.2.2
   N-Formyl-GAR + 2 H+ + Tetrahydrofolate <=> GAR + H2O + 5-10-Methenyltetrahydrofolate  (cytosol)
   Genes: BDF40724.1

5. S-Aminomethyldihydrolipoylprotein:(6S)-tetrahydrofolate aminomethyltransferase (ammonia-forming), EC 2.1.2.10
   H2O + 5-10-Methenyltetrahydrofolate <=> H+ + 5-Formyltetrahydrofolate  (cytosol)
   Genes: BDF41888.1

6. 5-Formyltetrahydrofolate cyclo-ligase (ADP-forming), EC 6.3.3.2
   5-Formyltetrahydrofolate + ATP => ADP + Phosphate + 5-10-Methenyltetrahydrofolate  (cytosol)
   Genes: BDF40004.1

7. 5-methyltetrahydrofolate:NAD+ oxidoreductase, EC 1.5.1.20
   NADH + H+ + 5-10-Methylenetetrahydrofolate => NAD + 5-Methyltetrahydrofolate  (cytosol)

8. Dihydrofolate:NADP+ oxidoreductase, EC 1.5.1.3
   Folate + NADPH + H+ => NADP + Dihydrofolate  (cytosol)

9. 5,6,7,8-Tetrahydrofolate:NADP+ oxidoreductase, EC 1.5.1.3
   NADPH + H+ + Dihydrofolate => NADP + Tetrahydrofolate  (cytosol)

10. Formate:tetrahydrofolate ligase (ADP-forming), EC 6.3.4.3
   ATP + Formate + Tetrahydrofolate => ADP + Phosphate + 10-Formyltetrahydrofolate  (cytosol)
   Genes: BDF42550.1

Genes: BDF42547.1, BDF42548.1, BDF40004.1, BDF42550.1, BDF40724.1, BDF41888.1